Model Exported from COBRA Toolbox (emilpaulitz/PCM): MetaCyc:3,8-divinyl-chlorophyllide a biosynthesis I (aerobic, light-dependent)
Organism: Arabidopsis thaliana
4 reactions and 8 genes.

1. uroporphyrinogen III decarboxylase d0 (UPPD_h), EC 4.1.1.37
   4 H+, proton + Uroporphyrinogen_III -> 4 CO2, carbon dioxide + Coproporphyrinogen_III  (chloroplast)
   Genes: LOC4326635 or LOC4332771 or lcl_NC_029258.1_prot_XP_015630467.1_2264

2. coproporphyrinogen III oxidase d0 (CPPGO_h), EC 1.3.3.3
   O2, oxygen + 2 H+, proton + Coproporphyrinogen_III -> 2 H2O, water + 2 CO2, carbon dioxide + Protoporphyrinogen_IX  (chloroplast)
   Genes: LOC4336951

3. protoporphyrinogen-IX:oxygen oxidoreductase (R03222), EC 1.3.3.4
   3 O2, oxygen + Protoporphyrinogen_IX -> 3 Hydrogen peroxide + Protoporphyrin  (chloroplast)
   Genes: LOC4327918 or LOC4336237

4. magnesium-protoporphyrin IX monomethyl ester (oxidative) cyclase (MgPPOR_h2), EC 1.14.13.81
   NADPH + O2, oxygen + H+, proton + 13(1)-Hydroxy-magnesium-protoporphyrin IX 13-monomethyl ester -> 2 H2O, water + NADP+ + 13(1)-Oxo-magnesium-protoporphyrin IX 13-monomethyl ester  (chloroplast)
   Genes: LOC4326901 or lcl_NC_029256.1_prot_XP_015622109.1_1598

Genes: LOC4327918, LOC4336237, LOC4326635, LOC4332771, lcl_NC_029258.1_prot_XP_015630467.1_2264, LOC4336951, LOC4326901, lcl_NC_029256.1_prot_XP_015622109.1_1598